Adenine and Adenosine Salvage II (PW686769)

Organism: Bacteroides thetaiotaomicron VPI-5482
Category: Metabolic
Propagated by homology from PW002071

Summary:
The salvage of adenine begins with adenine being transporter into the cytosol through a adeP hydrogen symporter. Once in the cytosol adenine is degraded by reacting with a ribose-1-phosphate through an adenosine phosphorylase resulting in the release of a phosphate and adenosine. Adenosine is then deaminated by reacting with water, a hydrogen ion and an adenosine deaminase resulting in the release of an ammonium and a inosine . Inosine can then be phosphorylated through an ATP driven inosine kinase resulting in the release of an ADP, a hydrogen ion and a IMP